Transport, Outer Membrane Porin in an organism or community that the file does not name (part 2 of 2)
Subsystem of SRR9222445.asm1 (Gibbons-Lab/2021_microbiome_course_data), a genome-scale metabolic model of an organism or community that the file does not name. It holds 265 reactions and 7 genes.
The model file names no subsystems; reactions are grouped by the subsystem or pathway that their identifiers have in BiGG, VMH, KEGG or MetaCyc, so a group may be only a fragment of its pathway.

- Glycine betaine [extracellular space] <=> Glycine betaine [periplasm]. Glycine betaine transport via diffusion (extracellular to periplasm), encoded by k141_1098_349.
- Glycerol 2-phosphate [extracellular space] <=> Glycerol 2-phosphate [periplasm]. Glycerol-2-phosphate transport via diffusion (extracellular to periplasm), encoded by k141_1098_349.
- Glycerol 3-phosphate [extracellular space] <=> Glycerol 3-phosphate [periplasm]. Glycerol-3-phosphate transport via diffusion (extracellular to periplasm), encoded by k141_1098_349.
- (R)-Glycerate [extracellular space] <=> (R)-Glycerate [periplasm]. D-glycerate transport via diffusion (extracellular to periplasm), encoded by k141_1098_349.
- Glycolate [extracellular space] <=> Glycolate [periplasm]. Glycolate transport via diffusion (extracellular to periplasm), encoded by k141_1098_349.
- Glycerol [extracellular space] <=> Glycerol [periplasm]. Glycerol transport via diffusion (extracellular to periplasm), encoded by k141_1098_332 or k141_1098_349.
- Glycine [extracellular space] <=> Glycine [periplasm]. Glycine transport via diffusion (extracellular to periplasm), encoded by k141_1098_349.
- GMP [extracellular space] <=> GMP [periplasm]. GMP transport via diffusion (extracellular to periplasm), encoded by k141_1098_349.
- Guanosine [extracellular space] <=> Guanosine [periplasm]. Guanosine transport via diffusion (extracellular to periplasm), encoded by k141_1098_349.
- Reduced glutathione [extracellular space] <=> Reduced glutathione [periplasm]. Glutathione transport via diffusion (extracellular to periplasm), encoded by k141_1098_349.
- GTP [extracellular space] <=> GTP [periplasm]. GTP transport via diffusion (extracellular to periplasm), encoded by k141_1098_349.
- Hydrogen peroxide [extracellular space] <=> Hydrogen peroxide [periplasm]. Hydrogen peroxide transport via diffusion (external), encoded by k141_1098_349 (can also be spontaneous).
- H2O [extracellular space] <=> H2O [periplasm]. H2O transport via diffusion (extracellular to periplasm), encoded by k141_1098_332 or k141_1098_349 (can also be spontaneous).
- Hydrogen sulfide [extracellular space] <=> Hydrogen sulfide [periplasm]. H2s transport via diffusion (extracellular to periplasm), encoded by k141_1098_349.
- Hydrogen [extracellular space] <=> Hydrogen [periplasm]. Hydrogen transport via diffusion (extracellular to periplasm), encoded by k141_1098_332 or k141_1098_349 or k141_224_32.
- 3-hydroxycinnamic acid [extracellular space] <=> 3-hydroxycinnamic acid [periplasm]. 3-hydroxycinnamic acid transport via diffusion (extracellular to periplasm), encoded by k141_1098_349.
- Mercury charged 2 [extracellular space] <=> Mercury charged 2 [periplasm]. Mercury (Hg+2) transport via diffusion (extracellular to periplasm), encoded by k141_1098_349.
- L-Histidine [extracellular space] <=> L-Histidine [periplasm]. L-histidine transport via diffusion (extracellular to periplasm), encoded by k141_1098_349.
- L-Homoserine [extracellular space] <=> L-Homoserine [periplasm]. L-homoserine transport via diffusion (extracellular to periplasm), encoded by k141_1098_349.
- 3-(3-hydroxy-phenyl)propionate [extracellular space] <=> 3-(3-hydroxy-phenyl)propionate [periplasm]. 3-(3-hydroxyphenyl)propionate transport via diffusion (extracellular to periplasm), encoded by k141_1098_349.
- Hexanoate (n-C6:0) [extracellular space] <=> Hexanoate (n-C6:0) [periplasm]. Hexanoate transport via diffusion (extracellular to periplasm), encoded by k141_1098_349.
- Hypoxanthine [extracellular space] <=> Hypoxanthine [periplasm]. Hypoxanthine transport via diffusion (extracellular to periplasm), encoded by k141_1098_332 or k141_1098_349.
- H+ [extracellular space] <=> H+ [periplasm]. Proton transport via diffusion (extracellular to periplasm), encoded by k141_1098_332 or k141_1098_349.
- Isocitrate [extracellular space] <=> Isocitrate [periplasm]. Citrate transport via diffusion extracellular to periplasm, encoded by k141_1098_349.
- L-Idonate [extracellular space] <=> L-Idonate [periplasm]. L-idonate transport via diffusion (extracellular to periplasm), encoded by k141_1098_349.
- L-Isoleucine [extracellular space] <=> L-Isoleucine [periplasm]. L-isoleucine transport via diffusion (extracellular to periplasm), encoded by k141_1098_332 or k141_1098_349.
- IMP [extracellular space] <=> IMP [periplasm]. IMP transport via diffusion (extracellular to periplasm), encoded by k141_1098_349.
- Indole [extracellular space] <=> Indole [periplasm]. Indole transport via diffusion (extracellular to periplasm), encoded by k141_1098_349.
- Myo-Inositol [extracellular space] <=> Myo-Inositol [periplasm]. Inositol transport via diffusion (extracellular to periplasm), encoded by k141_1098_349.
- Isethionic acid [extracellular space] <=> Isethionic acid [periplasm]. Isethionate transport via diffusion (extracellular to periplasm), encoded by k141_1098_332 or k141_1098_349.
- Potassium [extracellular space] <=> Potassium [periplasm]. Potassium transport via diffusion (extracellular to periplasm), encoded by k141_1098_332 or k141_1098_349.
- L-alanine-D-glutamate [extracellular space] <=> L-alanine-D-glutamate [periplasm]. L-alanyl-D-glutamate transport via diffusion (extracellular to periplasm), encoded by k141_1098_349.
- L-alanine-L-glutamate [extracellular space] <=> L-alanine-L-glutamate [periplasm]. L-alanyl-L-glutamate transport via diffusion (extracellular to periplasm), encoded by k141_1098_349.
- Lactose [extracellular space] <=> Lactose [periplasm]. Lactose transport via diffusion (extracellular to periplasm), encoded by k141_1098_349.
- L-Leucine [extracellular space] <=> L-Leucine [periplasm]. L-leucine transport via diffusion (extracellular to periplasm), encoded by k141_1098_332 or k141_1098_349.
- L-Lysine [extracellular space] <=> L-Lysine [periplasm]. L-lysine transport via diffusion (extracellular to periplasm), encoded by k141_1098_332 or k141_1098_349.
- L-Lactate [extracellular space] <=> L-Lactate [periplasm]. L-lactate transport via diffusion (extracellular to periplasm), encoded by k141_1098_349.
- D-Malate [extracellular space] <=> D-Malate [periplasm]. D-Malate transport via diffusion (extracellular to periplasm), encoded by k141_1098_349.
- L-Malate [extracellular space] <=> L-Malate [periplasm]. Malate transport via diffusion (extracellular to periplasm), encoded by k141_1098_349.
- D-Mannose 6-phosphate [extracellular space] <=> D-Mannose 6-phosphate [periplasm]. Mannose 6-phosphate transport via diffusion (extracellular to periplasm), encoded by k141_1098_349.
- 2(alpha-D-Mannosyl)-D-glycerate [extracellular space] <=> 2(alpha-D-Mannosyl)-D-glycerate [periplasm]. 2-O-alpha-mannosyl-D-glycerate transport via diffusion (extracellular to periplasm), encoded by k141_1098_349.
- D-Mannose [extracellular space] <=> D-Mannose [periplasm]. D-mannose transport via diffusion (extracellular to periplasm), encoded by k141_1098_349.
- Melibiose [extracellular space] <=> Melibiose [periplasm]. Melibiose transport via diffusion (extracellular to periplasm), encoded by k141_1098_349.
- Methanol [extracellular space] <=> Methanol [periplasm]. Methanol transport via diffusion (extracellular to periplasm), encoded by k141_1098_332 or k141_1098_349 (can also be spontaneous).
- D-Methionine [extracellular space] <=> D-Methionine [periplasm]. D-methionine transport via diffusion (extracellular to periplasm), encoded by k141_1098_349.
- L-Methionine [extracellular space] <=> L-Methionine [periplasm]. L-methionine transport via diffusion (extracellular to periplasm), encoded by k141_1098_349.
- Magnesium [extracellular space] <=> Magnesium [periplasm]. Magnesium (Mg+2) transport via diffusion (extracellular to periplasm), encoded by k141_1098_332 or k141_1098_349 or k141_776_187.
- S-Methyl-L-methionine [extracellular space] <=> S-Methyl-L-methionine [periplasm]. S-methyl-L-methionine transport via diffusion (extracellular to periplasm), encoded by k141_1098_349.
- D-Mannitol [extracellular space] <=> D-Mannitol [periplasm]. Mannitol transport via diffusion (extracellular to periplasm), encoded by k141_1098_349.
- Manganese [extracellular space] <=> Manganese [periplasm]. Manganese (Mn+2) transport via diffusion (extracellular to periplasm), encoded by k141_1098_332 or k141_1098_349.
- Molybdate [extracellular space] <=> Molybdate [periplasm]. Molybdate transport via diffusion (extracellular to periplasm), encoded by k141_1098_332 or k141_1098_349.
- Methanesulfonate [extracellular space] <=> Methanesulfonate [periplasm]. Methanesulfonate transport via diffusion (extracellular to periplasm), encoded by k141_1098_332 or k141_1098_349.
- Nitrous oxide [extracellular space] <=> Nitrous oxide [periplasm]. Nitrious oxide transport via diffusion (extracellular to periplasm), encoded by k141_1098_349.
- Nicotinate [extracellular space] <=> Nicotinate [periplasm]. Nicotinic acid transport via diffusion (extracellular to periplasm), encoded by k141_1098_349.
- Sodium [extracellular space] <=> Sodium [periplasm]. Sodium transport via diffusion (extracellular to periplasm), encoded by k141_1098_332 or k141_1098_349.
- Ammonium [extracellular space] <=> Ammonium [periplasm]. Ammonia transport via diffusion (extracellular to periplasm), encoded by k141_1098_332 or k141_1098_349 (can also be spontaneous).
- Nickel [extracellular space] <=> Nickel [periplasm]. Nickel transport via diffusion (extracellular to periplasm), encoded by k141_1098_332 or k141_1098_349.
- NMN [extracellular space] <=> NMN [periplasm]. NMN transport via diffusion (extracellular to periplasm), encoded by k141_1098_349.
- Nitrite [extracellular space] <=> Nitrite [periplasm]. Nitrite transport via diffusion (extracellular to periplasm), encoded by k141_1098_332 or k141_1098_349.
- Nitrate [extracellular space] <=> Nitrate [periplasm]. Nitrate transport via diffusion (extracellular to periplasm), encoded by k141_1098_332 or k141_1098_349.
- Nitric oxide [extracellular space] <=> Nitric oxide [periplasm]. Nitric oxide transport via diffusion (extracellular to periplasm), encoded by k141_1098_349.
- Superoxide anion [extracellular space] <=> Superoxide anion [periplasm]. Superoxide anion transport via diffusion (extracellular to periplasm), encoded by k141_1098_349.
- O2 [extracellular space] <=> O2 [periplasm]. Oxygen transport via diffusion (extracellular to periplasm), encoded by k141_1098_349 (can also be spontaneous).
- Oxaloacetate [extracellular space] <=> Oxaloacetate [periplasm]. Oxaloacetate transport via diffusion extracellular to periplasm (EC 5.3.2.2), encoded by k141_1098_349.
- Octanoate (n-C8:0) [extracellular space] <=> Octanoate (n-C8:0) [periplasm]. Octanoate transport via diffusion (extracellular to periplasm), encoded by k141_1098_349.
- Ornithine [extracellular space] <=> Ornithine [periplasm]. Ornithine transport via diffusion (extracellular to periplasm), encoded by k141_1098_349.
- Orotate [extracellular space] <=> Orotate [periplasm]. Orotate transport via diffusion (extracellular to periplasm), encoded by k141_1098_349.
- Phenylacetaldehyde [extracellular space] <=> Phenylacetaldehyde [periplasm]. Phenethylacetaldehyde transport via diffusion (extracellular to periplasm), encoded by k141_1098_349.
- Phenethylamine [extracellular space] <=> Phenethylamine [periplasm]. Phenethylamine transport via diffusion (extracellular to periplasm), encoded by k141_1098_349.
- Phosphoenolpyruvate [extracellular space] <=> Phosphoenolpyruvate [periplasm]. Phosphoenolpyruvate transport via diffusion extracellular to periplasm, encoded by k141_1098_349.
- L-Phenylalanine [extracellular space] <=> L-Phenylalanine [periplasm]. L-phenylalanine transport via diffusion (extracellular to periplasm), encoded by k141_1098_349.
- Phosphate [extracellular space] <=> Phosphate [periplasm]. Phosphate transport via diffusion (extracellular to periplasm), encoded by k141_1098_332 or k141_1098_349.
- (R)-Pantothenate [extracellular space] <=> (R)-Pantothenate [periplasm]. Pantothenate transport via diffusion (extracellular to periplasm), encoded by k141_1098_349.
- Propanal [extracellular space] <=> Propanal [periplasm]. Propanal transport via diffusion (extracellular to periplasm), encoded by k141_1098_349.
- Propionate (n-C3:0) [extracellular space] <=> Propionate (n-C3:0) [periplasm]. Propionate transport via diffusion, encoded by k141_1098_332 or k141_1098_349.
- Phenylpropanoate [extracellular space] <=> Phenylpropanoate [periplasm]. 3-phenylpropionate transport via diffusion (extracellular to periplasm), encoded by k141_1098_349.
- Phosphonate [extracellular space] <=> Phosphonate [periplasm]. Phosphonate transport via diffusion (extracellular to periplasm), encoded by k141_1098_349.
- L-Prolinylglycine [extracellular space] <=> L-Prolinylglycine [periplasm]. L-Prolinylglycine transport via diffusion (extracellular to periplasm), encoded by k141_1098_349.
- L-Proline [extracellular space] <=> L-Proline [periplasm]. L-proline transport via diffusion (extracellular to periplasm), encoded by k141_1098_349.
- O-Phospho-L-serine [extracellular space] <=> O-Phospho-L-serine [periplasm]. Phospho-L-serine transport via diffusion (extracellular to periplasm), encoded by k141_1098_349.
- Pseudouridine [extracellular space] <=> Pseudouridine [periplasm]. Pseudouridine transport via diffusion (extracellular to periplasm), encoded by k141_1098_349.
- Putrescine [extracellular space] <=> Putrescine [periplasm]. Putrescine transport via diffusion (extracellular to periplasm), encoded by k141_1098_349.
- Pyridoxamine [extracellular space] <=> Pyridoxamine [periplasm]. Pyridoxamine transport via diffusion (extracellular), encoded by k141_1098_349.
- Pyruvate [extracellular space] <=> Pyruvate [periplasm]. Pyruvate transport via diffusion (extracellular to periplasm), encoded by k141_1098_332 or k141_1098_349.
- Quinate [extracellular space] <=> Quinate [periplasm]. Quinate transport via diffusion (extracellular to periplasm), encoded by k141_1098_349.
- Alpha-D-Ribose 5-phosphate [extracellular space] <=> Alpha-D-Ribose 5-phosphate [periplasm]. Ribose 5-phosphate transport via diffusion (extracellular to periplasm), encoded by k141_1098_349.
- Raffinose [extracellular space] <=> Raffinose [periplasm]. Raffinose transport transport via diffusion extracellular to periplasm, encoded by k141_1098_349.
- D-Ribose [extracellular space] <=> D-Ribose [periplasm]. Ribose transport via diffusion (extracellular to periplasm), encoded by k141_1098_349.
- D-Sorbitol [extracellular space] <=> D-Sorbitol [periplasm]. D-sorbitol transport via diffusion (extracellular to periplasm), encoded by k141_1098_349.
- Selenate [extracellular space] <=> Selenate [periplasm]. Selenate transport via diffusion (extracellular to periplasm), encoded by k141_1098_349.
- L-Serine [extracellular space] <=> L-Serine [periplasm]. L-serine transport via diffusion (extracellular to periplasm), encoded by k141_1098_349.
- Shikimate [extracellular space] <=> Shikimate [periplasm]. Shikimate transport via diffusion (extracellular to periplasm), encoded by k141_1098_349.
- Selenite [extracellular space] <=> Selenite [periplasm]. Selenite transport via diffusion (extracellular to periplasm), encoded by k141_1098_349.
- Sulfite [extracellular space] <=> Sulfite [periplasm]. Sulfite transport via diffusion (extracellular to periplasm), encoded by k141_1098_332 or k141_1098_349.
- Sulfate [extracellular space] <=> Sulfate [periplasm]. Sulfate transport via diffusion (extracellular to periplasm), encoded by k141_1098_332 or k141_1098_349.
- Spermidine [extracellular space] <=> Spermidine [periplasm]. Spermidine transport via diffusion (extracellular to periplasm), encoded by k141_1098_349.
- Succinate [extracellular space] <=> Succinate [periplasm]. Succinate transport via diffusion (extracellular to periplasm), encoded by k141_1098_349.
- Sucrose [extracellular space] <=> Sucrose [periplasm]. Sucrose transport transport via diffusion (extracellular to periplasm), encoded by k141_1098_349.
- Sucrose [periplasm] => Sucrose [cytosol]. Sucrose transport via permease, encoded by k141_1098_217.
- Sulfoacetate [extracellular space] <=> Sulfoacetate [periplasm]. Sulfoaceate transport via diffusion (extracellular to periplasm), encoded by k141_1098_332 or k141_1098_349.
- D-Tagatose [extracellular space] <=> D-Tagatose [periplasm]. D Tagatose transport via diffusion extracellular to periplasm, encoded by k141_1098_349.
- D-tartrate [extracellular space] <=> D-tartrate [periplasm]. D-tartrate transport via diffusion (extracellular to periplasm), encoded by k141_1098_349.
- L-tartrate [extracellular space] <=> L-tartrate [periplasm]. Tartrate transport via diffusion (extracellular to periplasm), encoded by k141_1098_349.
- Taurine [extracellular space] <=> Taurine [periplasm]. Taurine transport via diffusion (extracellular to periplasm), encoded by k141_1098_332 or k141_1098_349.
- Thiocyanate [extracellular space] <=> Thiocyanate [periplasm]. Thiocyanate transport via diffusion (extracellular to periplasm), encoded by k141_1098_349.
- Tetrathionate [extracellular space] <=> Tetrathionate [periplasm]. Tetrathionate transport via diffusion extracellular to periplasm, encoded by k141_1098_349.
- Thymidine [extracellular space] <=> Thymidine [periplasm]. Thymidine transport via diffusion (extracellular to periplasm), encoded by k141_1098_349.
- Thiamin [extracellular space] <=> Thiamin [periplasm]. Thiamine transport via diffusion (extracellular to periplasm), encoded by k141_1098_349.
- L-Threonine O-3-phosphate [extracellular space] <=> L-Threonine O-3-phosphate [periplasm]. Phospho-L-threonine transport via diffusion (extracellular to periplasm), encoded by k141_1098_349.
- L-Threonine [extracellular space] <=> L-Threonine [periplasm]. L-threonine transport via diffusion (extracellular to periplasm), encoded by k141_1098_349.
- Thymine [extracellular space] <=> Thymine [periplasm]. Thymine transport via diffusion (extracellular to periplasm), encoded by k141_1098_349.
- Trimethylamine N-oxide [extracellular space] <=> Trimethylamine N-oxide [periplasm]. Trimethylamine N-oxide transport via diffusion (extracellular to periplasm), encoded by k141_1098_349.
- Trimethylamine [extracellular space] <=> Trimethylamine [periplasm]. Trimethylamine transport via diffusion (extracellular to periplasm), encoded by k141_1098_349.
- Trehalose [extracellular space] <=> Trehalose [periplasm]. Trehalose transport via diffusion (extracellular to periplasm), encoded by k141_1098_349.
- L-Tryptophan [extracellular space] <=> L-Tryptophan [periplasm]. L-tryptophan transport via diffusion (extracellular to periplasm), encoded by k141_1098_349.
- Thiosulfate [extracellular space] <=> Thiosulfate [periplasm]. Thiosulfate transport via diffusion (extracellular to periplasm), encoded by k141_1098_332 or k141_1098_349.
- Tetracycline [extracellular space] <=> Tetracycline [periplasm]. Tetracycline transport via diffusion (extracellular to periplasm), encoded by k141_1098_349.
- Tyramine [extracellular space] <=> Tyramine [periplasm]. Tyramine transport via diffusion (extracellular to periplasm), encoded by k141_1098_349.
- Phosphotyrosine [extracellular space] <=> Phosphotyrosine [periplasm]. Phopho-L-tyrosine transport via diffusion (extracellular to periplasm), encoded by k141_1098_349.
- L-Tyrosine [extracellular space] <=> L-Tyrosine [periplasm]. L-tyrosine transport via diffusion (extracellular to periplasm), encoded by k141_1098_349.
- UDP-N-acetyl-D-glucosamine [extracellular space] <=> UDP-N-acetyl-D-glucosamine [periplasm]. UDP-N-acetyl-D-glucosamine transport via diffusion (extracellular to periplasm), encoded by k141_1098_349.
- UDP-N-acetyl-D-galactosamine [extracellular space] <=> UDP-N-acetyl-D-galactosamine [periplasm]. UDP-N-acetyl-D-galactosamine transport via diffusion (extracellular to periplasm), encoded by k141_1098_349.
- UDPgalactose [extracellular space] <=> UDPgalactose [periplasm]. UDPgalactose transport via diffusion (extracellular to periplasm), encoded by k141_1098_349.
- UDP-D-glucuronate [extracellular space] <=> UDP-D-glucuronate [periplasm]. UDP-D-glucuronate transport via diffusion (extracellular to periplasm), encoded by k141_1098_349.
- UDPglucose [extracellular space] <=> UDPglucose [periplasm]. UDPglucose transport via diffusion (extracellular to periplasm), encoded by k141_1098_349.
- UMP [extracellular space] <=> UMP [periplasm]. UMP transport via diffusion (extracellular to periplasm), encoded by k141_1098_349.
- Urate [extracellular space] <=> Urate [periplasm]. Uric acid transport, encoded by k141_1098_349.
- Uracil [extracellular space] <=> Uracil [periplasm]. Uracil transport via diffusion (extracellular to periplasm), encoded by k141_1098_349.
- Urea [extracellular space] <=> Urea [periplasm]. Urea transport via diffusion (extracellular to periplasm), encoded by k141_1098_349.
- L-Valine [extracellular space] <=> L-Valine [periplasm]. L-valine transport via diffusion (extracellular to periplasm), encoded by k141_1098_332 or k141_1098_349.
- Xanthine [extracellular space] <=> Xanthine [periplasm]. Xanthine transport via diffusion (extracellular to periplasm), encoded by k141_1098_349.
- Xanthosine 5'-phosphate [extracellular space] <=> Xanthosine 5'-phosphate [periplasm]. XMP transport via diffusion (extracellular to periplasm), encoded by k141_1098_349.
- Xanthosine [extracellular space] <=> Xanthosine [periplasm]. Xanthosine transport via diffusion (extracellular to periplasm), encoded by k141_1098_349.
- D-Xylose [extracellular space] <=> D-Xylose [periplasm]. D-xylose transport via diffusion (extracellular to periplasm), encoded by k141_1098_349.
- Zinc [extracellular space] <=> Zinc [periplasm]. Zinc (Zn+2) transport via diffusion (extracellular to periplasm), encoded by k141_1098_332 or k141_1098_349.